One subsystem of AU3 (SystemsBioinformatics/pub-data), a genome-scale metabolic model of Lactiplantibacillus plantarum WCFS1: 8 reactions and 15 genes.

- ATP C10H12N5O13P3 + H+ + D-Glycero-D-manno-heptose 1-phosphate => ADP-D-glycero-D-manno-heptose + Diphosphate in the cytosol. D-glycero-D-manno-hepose 1-phosphate adenyltransferase (EC 2.7.7.70), encoded by (lp_1248) or (lp_0267).
- ADP-D-glycero-D-manno-heptose => ADP-L-glycero-D-manno-heptose in the cytosol. ADP-D-glycero-D-manno-heptose epimerase (EC 5.1.3.20), encoded by (lp_2105) or (lp_1200).
- Glucosyl-glucosyl-galactosyl-glucosyl-inner core oligosaccharide lipid A + ADP-L-glycero-D-manno-heptose => H+ + Core oligosaccharide lipid A + ADP C10H12N5O10P2 in the cytosol. Heptosyltransferase IV (LPS core synthesis) (EC 2.4.1.56), encoded by (lp_1275) or (lp_1206) or (lp_1183).
- 2,3,2'3'-Tetrakis(beta-hydroxymyristoyl)-D-glucosaminyl-1,6-beta-D-glucosamine 1,4'-bisphosphate + CMP-3-deoxy-D-manno-octulosonate => H+ + CMP C9H12N3O8P + KDO-lipid IV(A) in the cytosol. 3-deoxy-D-manno-octulosonic acid transferase (EC 2.4.99.12), encoded by lp_1275.
- KDO-lipid IV(A) + CMP-3-deoxy-D-manno-octulosonate => CMP C9H12N3O8P + KDO(2)-lipid IV(A) + H+ in the cytosol. 3-deoxy-D-manno-octulosonic acid transferase (EC 2.4.99.13), encoded by lp_1275.
- D-Ribulose 5-phosphate <=> D-Arabinose 5-phosphate in the cytosol. Arabinose-5-phosphate isomerase (EC 5.3.1.13), encoded by (lp_1934) or (lp_2603) or (lp_3521) or (lp_3559) or (lp_0442) or (lp_1157) or (lp_0285).
- H2O + Phosphoenolpyruvate + D-Arabinose 5-phosphate => 3-Deoxy-D-manno-octulosonate 8-phosphate + Phosphate in the cytosol. 3-deoxy -D-manno-octulosonic -acid 8-phosphate synthase (EC 2.5.1.55), encoded by lp_1085.
- Sedoheptulose 7-phosphate => D-Glycero-D-manno-heptose 7-phosphate in the cytosol. Sedoheptulose 7-phosphate isomerase (EC 5.3.1.28), encoded by lp_3559.

Genes: lp_1275, lp_1206, lp_1183, lp_1248, lp_0267, lp_2105, lp_1200, lp_1934, lp_2603, lp_3521, lp_3559, lp_0442, lp_1157, lp_0285, lp_1085

Subsystem: map00540